AGORA 1.03 Actinomyces viscosus C505: Inositol phosphate metabolism
Organism: Actinomyces viscosus C505
10 reactions and 8 genes.

1. Myo-Inositol 1-Phosphatase, EC 3.1.3.25
   H2O + 1D-myo-inositol 1-phosphate(2-) -> myo-inositol + phosphate  (cytosol)
   Genes: g.2332.peg.332

2. inositol 2 dehydrogenase, EC 1.1.1.18
   myo-inositol + NAD+ -> 2-Inosose + H+ + NADH  (cytosol)
   Genes: g.2332.peg.1482 or g.2332.peg.1955

3. 2-Inosose dehydratase, EC 4.2.1.44
   2-Inosose -> D-2,3-Diketo 4-deoxy-epi-inositol + H2O  (cytosol)
   Genes: g.2332.peg.1267

4. D-2,3-Diketo 4-deoxy-epi-inositol dehydratase, EC 3.7.1
   D-2,3-Diketo 4-deoxy-epi-inositol + H2O -> 2-deoxy-5-keto-D-gluconic acid + H+  (cytosol)
   Genes: g.2332.peg.1422

5. 5-deoxy-glucuronate isomerase (EC 5.3.1.-)
   5-Deoxy glucuronic acid <-> 2-deoxy-5-keto-D-gluconic acid  (cytosol)
   Genes: g.2332.peg.1012

6. 2-Deoxy-5-Keto-D-gluconate kinase, EC 2.7.1.92
   ATP + 2-deoxy-5-keto-D-gluconic acid -> ADP + 6-phosphonato-5-dehydro-2-deoxy-D-gluconate(3-) + H+  (cytosol)
   Genes: g.2332.peg.1708 and g.2332.peg.1012

7. 2-Deoxy-5-keto-D-gluconate 6-phosphate aldolase, EC 4.1.2.29
   6-phosphonato-5-dehydro-2-deoxy-D-gluconate(3-) -> Dihydroxyacetone phosphate + 3-oxopropanoate  (cytosol)
   Genes: g.2332.peg.1553

8. D-2,3-Dikety 4-deoxy-epi-inisitol dehydratase
   D-2,3-Diketo 4-deoxy-epi-inositol + H2O -> 5-Deoxy glucuronic acid + H+  (cytosol)
   Genes: g.2332.peg.1422

9. Myo-Inositol 3-Phosphatase, EC 3.1.3.25
   H2O + 1D-myo-inositol 3-phosphate(2-) -> myo-inositol + phosphate  (cytosol)
   Genes: g.2332.peg.332

10. Myo-Inositol 4-Phosphatase, EC 3.1.3.25
   H2O + 1D-myo-inositol 4-phosphate(2-) -> myo-inositol + phosphate  (cytosol)
   Genes: g.2332.peg.332

Genes: g.2332.peg.1267, g.2332.peg.1012, g.2332.peg.1708, g.2332.peg.1553, g.2332.peg.1422, g.2332.peg.1482, g.2332.peg.1955, g.2332.peg.332